521097.5 (emmamglass/PATHGENN), a genome-scale metabolic model of Capnocytophaga ochracea DSM 7271: subsystems with one or two reactions
The model file names no subsystems; reactions are grouped by the subsystem or pathway that their identifiers have in BiGG, VMH, KEGG or MetaCyc, so a group may be only a fragment of its pathway.
Identifiers like coc:Coch_1012 are KEGG genes, often of other species, which seem to stand in for this genome's matching genes.

Cyanoamino acid metabolism
- H2O + (R)-Prunasin ⇌ Mandelonitrile + ALPHA-D-GLUCOSE in the cytosol. (R)-Prunasin beta-D-glucohydrolase (EC 3.2.1.118), encoded by coc:Coch_1012 or salh:HMF8227_00894 or bis:DXK01_002960 or coc:Coch_0447 or coc:Coch_1132.
- (R)-Prunasin + ALPHA-D-GLUCOSE ⇌ (R)-Amygdalin + H2O in the cytosol. amygdalin beta-glucosidase (EC 3.2.1.117), encoded by coc:Coch_1012 or salh:HMF8227_00894 or bis:DXK01_002960 or coc:Coch_0447 or coc:Coch_1132.

Phenylpropanoid biosynthesis
- beta-D-Glucosyl-2-coumarinate + H2O ⇌ beta-D-Glucose + 2-Coumarinate in the cytosol. Beta-D-Glucosyl-2-Coumarinate Glucohydrolase (EC 3.2.1.21), encoded by coc:Coch_1012 or salh:HMF8227_00894 or bis:DXK01_002960 or coc:Coch_0447 or coc:Coch_1132.
- 5-Hydroxyferuloyl-CoA + S-Adenosyl-L-methionine ⇌ Sinapoyl-CoA + S-Adenosyl-homocysteine + H+ in the cytosol. S-Adenosyl-L-Methionine:Caffeoyl-Coa 3-O-Methyltransferase (EC 2.1.1.104), encoded by coc:Coch_2051.

superpathway of cytosolic glycolysis (plants), pyruvate dehydrogenase and TCA cycle
- CoA + 2-Oxoglutarate + NAD ⇌ CO2 + Succinyl-CoA + NADH in the cytosol. 2-Oxoglutarate dehydrogenase complex (EC 1.2.1.M9, 1.2.4.2, 1.8.1.4), encoded by coc:Coch_0024 or coc:Coch_1741 or coc:Coch_2155 or coc:Coch_1738 or coc:Coch_2179.

Biosynthesis of ansamycins
- Aminofructose 6-phosphate + ribose-5-phosphate ⇌ Iminoerythrose 4-phosphate + Sedoheptulose7-phosphate in the cytosol. 1-deoxy-1-imino-D-erythrose 4-phosphate synthase (EC 2.2.1.1), encoded by coc:Coch_2019 or coc:Coch_1576.

Carbon fixation in photosynthetic organisms
- D-fructose-6-phosphate + Glyceraldehyde3-phosphate ⇌ D-Erythrose4-phosphate + D-Xylulose5-phosphate in the cytosol. Transketolase, Putative (EC 2.2.1.1), encoded by coc:Coch_2019 or coc:Coch_1576.
- Glycerone-phosphate + D-Erythrose4-phosphate ⇌ Sedoheptulose 1,7-bisphosphate in the cytosol. Sedoheptulose 1,7-Bisphosphate D-Glyceraldehyde-3-Phosphate-Lyase (EC 4.1.2.-, 4.1.2.13), encoded by coc:Coch_1087 or coc:Coch_0110.

Glycosphingolipid biosynthesis - ganglio series
- GM2 + H2O ⇌ N-Acetyl-beta-D-galactosamine + GM3 in the cytosol. N-Acetyl-D-galactosaminyl-(N-acetylneuraminyl)-D-galactosyl-D- glucosylceramide N-acetylhexosaminohydrolase (EC 3.2.1.52), encoded by coc:Coch_1198 or coc:Coch_1350 or gdj:Gdia_1396 or ark:D6B99_12610 or aswu:HUW51_05890 or coc:Coch_0201 or ssut:TL13_1157 or coc:Coch_0063.

Taurine and hypotaurine metabolism
- Acetate + ATP ⇌ Acetylphosphate + ADP in the cytosol. Acetate Kinase (Ec:2.7.2.1) (EC 2.7.2.15), encoded by coc:Coch_1870 or achr:C2U31_11105.
- Phosphate + Acetyl-CoA ⇌ CoA + Acetylphosphate in the cytosol. Acetyl-Coa:Phosphate Acetyltransferase (EC 2.3.1.8), encoded by coc:Coch_1871.

Sesquiterpenoid and triterpenoid biosynthesis
- Supraene + H2O → 22-Hopanol in the cytosol. squalene mutase (cyclizing) (EC 4.2.1.129), encoded by mare:EJ994_14175.
- Supraene → Diploptene in the cytosol. squalene mutase (cyclizing) (EC 5.4.99.17), encoded by mare:EJ994_14175.

Biosynthesis of unsaturated fatty acids
- 3-Oxostearoyl-CoA + NADPH + H+ ⇌ 3-Hydroxystearoyl-CoA + NADP in the cytosol. rxn07573 (EC 1.1.1.-), encoded by nmk:CHR53_22240 or oaq:DZC78_07250 or coc:Coch_1048 or chh:A0O34_09165 or asac:ATHSA_1304 or coc:Coch_1503.

lactose degradation II
- 3-Ketolactose + H2O ⇌ 3-Keto-beta-D-galactose + beta-D-Glucose in the cytosol. 3-Ketolactose Hydrolase (EC 3.2.1.23), encoded by coc:Coch_0195 or alus:STSP2_02529 or coc:Coch_0590 or coc:Coch_1807 or coc:Coch_1016 or coc:Coch_1011.

Fatty Acid Degradation
- FAD + Butyryl-CoA ⇌ Crotonyl-CoA + FADH2 in the cytosol. Butanoyl-CoA:oxygen 2-oxidoreductase (EC 1.3.3.6, 1.3.8.1, 1.3.99.-), encoded by gaa:HX109_08920 or fnu:FN1424.

fatty acid beta-oxidation II (peroxisome)
- O2 + Hexanoyl-CoA → H2O2 + (2E)-Hexenoyl-CoA in the cytosol. Acyl-Coa Oxidase (EC 1.3.3.6), encoded by gaa:HX109_08920 or fnu:FN1424.

Fluorobenzoate degradation
- 5-Fluoromuconolactone + H2O ⇌ F- + 2 H+ + Maleylacetate in the cytosol. 5-fluoromuconolactone lactonohydrolase (EC 3.1.1.45), encoded by rbar:AWN76_001735 or lgl:AO203_08880 or thc:TCCBUS3UF1_17280.
- 4-Fluoromuconolactone + H2O ⇌ 2 H+ + F- + Maleylacetate in the cytosol. 4-fluoromuconolactone lactonohydrolase (EC 3.1.1.45), encoded by rbar:AWN76_001735 or lgl:AO203_08880 or thc:TCCBUS3UF1_17280.

Styrene degradation
- Acrylamide + H2O → Acrylate + NH3 in the cytosol. Acrylamidase (EC 3.5.1.4), encoded by vei:Veis_0353 or lagg:B0E33_10030 or pcay:FRD00_18200.

Aminobenzoate degradation
- Benzamide + H2O → Benzoate + NH3 in the cytosol. Acylamide aminohydrolase (EC 3.5.1.4), encoded by vei:Veis_0353 or lagg:B0E33_10030 or pcay:FRD00_18200.

Chloroalkane and chloroalkene degradation
- Ethyne + H2O + ATP + H+ + Reducedferredoxin ⇌ Ethylene + ADP + Phosphate + Oxidizedferredoxin in the cytosol. Reduced Ferredoxin:Acetylene Oxidoreductase (Atp-Hydrolysing) (EC 1.18.6.1), encoded by rpx:Rpdx1_2420 or mvn:Mevan_1152.

pyruvate fermentation to acetate and lactate I
- NAD + CoA + Pyruvate ⇌ NADH + CO2 + Acetyl-CoA in the cytosol. Pyruvate Dehydrogenase (EC 1.2.1.-, 1.2.1.M10, 1.2.4.1), encoded by coc:Coch_0061 or coc:Coch_0062 or coc:Coch_2155 or coc:Coch_0672 or coc:Coch_2179.

Glyoxylate and dicarboxylate metabolism
- NAD + Glycine + Tetrahydrofolate ⇌ NADH + CO2 + NH3 + 5-10-Methylenetetrahydrofolate in the cytosol. Aminomethyltransferase (EC 1.4.4.2, 1.8.1.4, 2.1.2.10), encoded by coc:Coch_2155 or coc:Coch_0187 or coc:Coch_2179.
- Glycolate + NAD ⇌ Glyoxalate + NADH + H+ in the cytosol. Glycolate dehydrogenase (NAD) (EC 1.1.1.26, 1.1.1.29, 1.1.99.14), encoded by coc:Coch_1961.

N-Glycan biosynthesis
- GDP-mannose + Dolichyl phosphate + H+ ⇌ Dolichyl phosphate D-mannose + GDP in the cytosol. GDPmannose:dolichyl-phosphate O-beta-D-mannosyltransferase (EC 2.4.1.83), encoded by gpo:GPOL_c11160 or mag:amb1082 or fnu:FN1094 or coc:Coch_1831.

Lipoic acid metabolism
- Apoprotein + Octanoyl-ACP ⇌ Protein N6-(octanoyl)lysine + H+ + ACP in the cytosol. octanoyl-[acp]:protein N6-octanoyltransferase (EC 2.3.1.181), encoded by pah:Poras_1205 or coc:Coch_1701.

Limonene and pinene degradation
- Perillyl alcohol + NAD ⇌ Perillaldehyde + NADH + H+ in the cytosol. Perillyl-alcohol:NAD+ oxidoreductase (EC 1.1.1.144), encoded by ag:AAC25032.

Ascorbate and aldarate metabolism
- L-Ascorbate 6-phosphate + H2O ⇌ 3-keto-L-gulonate-6-phosphate in the cytosol. L-ascorbate 6-phosphate lactonase (EC 3.1.1.-), encoded by ppsc:EHS13_25365.
- L-Gulonolactone + H2O ⇌ Gulonate + H+ in the cytosol. L-Gulono-1,4-lactone lactonohydrolase (EC 3.1.1.17, 3.1.1.25), encoded by add:HUW48_06260.

D-Alanine metabolism
- L-Alanine ⇌ D-Alanine in the cytosol. ALAR (EC 5.1.1.1), encoded by coc:Coch_0034 or has:Halsa_0353.
- ATP + 2 D-Alanine → ADP + Phosphate + H+ + Ala-Ala in the cytosol. ALAALAr (EC 6.3.2.4), encoded by coc:Coch_1370.

Tyrosine metabolism
- L-Dopa + O2 → 4-(L-Alanin-3-yl)-2-hydroxy-cis,cis-muconate 6-semialdehyde + H+ in the cytosol. 3,4-Dihydroxy-L-Phenylalanine:Oxygen 4,5-Oxidoreductase (Recyclizing) (EC 1.13.11.-, 1.13.11.29), encoded by mtv:RVBD_0781.
- 3-Fumarylpyruvate + H2O → Pyruvate + H+ + Fumarate in the cytosol. 3-Fumarylpyruvate Fumarylhydrolase (EC 3.7.1.-, 3.7.1.20, 3.7.1.5), encoded by mrub:DEO27_018565.

Histidine metabolism
- L-Histidine → Urocanate + NH3 in the cytosol. L-Histidine Ammonia-Lyase (Urocanate-Forming) (EC 4.3.1.3), encoded by coc:Coch_0449 or coc:Coch_1047.
- Formamide + L-Glutamate → N-Formimino-L-glutamate + H2O in the cytosol. N-Formimino-L-glutamate formiminohydrolase (EC 3.5.3.8), encoded by fbe:FF125_04955.

enterobacterial common antigen biosynthesis
- UDP-N-acetylglucosamine + Undecaprenylphosphate ⇌ Undecaprenyl diphospho N-acetyl-glucosamine + UMP in the cytosol. Udp-N-Acetyl-D-Glucosamine:Undecaprenyl-Phosphate N-Acetyl-D-Glucosamine Phosphotransferase (EC 2.7.8.33), encoded by capn:CBG49_06125 or dti:Desti_2538.

Biosynthesis of type II polyketide backbone
- 3,5,7,9,11,13,15-Heptaoxo-hexadecanoyl-[acp] ⇌ 7,9,12-Octaketide intermediate 1 in the cytosol. R09259, encoded by kphy:AOZ06_32105.

Butanoate metabolism
- 4-Hydroxybutanoate + Acetyl-CoA ⇌ 4-Hydroxybutyryl-CoA + Acetate in the cytosol. RXN-8889 (EC 2.8.3.-), encoded by ial:IALB_2182 or dti:Desti_1523.

Geraniol degradation
- 3-Hydroxy-3-(4-methylpent-3-en-1-yl)glutaryl-CoA ⇌ 7-Methyl-3-oxo-6-octenoyl-CoA + Acetate in the cytosol. 3-Hydroxy-3-(4-Methylpent-3-En-1-Yl)Glutaryl-Coa Acetate-Lyase (7-Methyl-3-Oxooct-6-Enoyl-Coa-Forming) (EC 4.1.3.26, 4.1.3.4), encoded by caph:CGC49_10530.

Synthesis and degradation of ketone bodies
- HMG-CoA → Acetoacetate + Acetyl-CoA in the cytosol. Hydroxymethylglutaryl Coenzyme A Lyase (EC 4.1.3.4), encoded by caph:CGC49_10530.

molybdenum cofactor biosynthesis
- Molybdate + 5'-O-{[({[(5aR,8R,9aR)-2-amino-4-oxo-6-sulfanyl-7-sulfido-3,5,5a,8,9a,10-hexahydro-4H-pyrano[3,2-g]pteridin-8-yl]methoxy}phosphinato)oxy]phosphinato}adenosine + H+ ⇌ Mo-molybdopterin + H2O + AMP in the cytosol. Adenylyl-Molybdopterin:Molybdate Molybdate Transferase (Amp-Forming) (EC 2.10.1.1), encoded by boc:BG90_4871 or iva:Isova_2221 or aai:AARI_04680.

Kdo transfer to lipid IVA III (Chlamydia)
- CMP-KDO + kdo2-lipid iva ⇌ Kdo3-lipid IVA + CMP + H+ in the cytosol. Cmp-3-Deoxy-D-Manno-Oct-2-Ulosonate:(Kdo)2-Lipid Iva 3-Deoxy-D-Manno-Oct-2-Ulosonate Transferase [(2->8) Glycosidic Bond-Forming] (EC 2.4.99.14), encoded by coc:Coch_0689.

superpathway of (Kdo)2-lipid A biosynthesis
- D-Ribulose5-phosphate ⇌ D-Arabinose5-phosphate in the cytosol. D-Arabinose-5-Phosphate Aldose-Ketose-Isomerase (EC 5.3.1.13), encoded by coc:Coch_1665 or hor:Hore_18910.

Inositol phosphate metabolism
- scyllo-Inositol + NAD ⇌ 2-Inosose + NADH + H+ in the cytosol. Scyllo-Inositol:Nad+ Oxidoreductase (EC 1.1.1.-, 1.1.1.370), encoded by bkw:BkAM31D_22510.
- NADP + scyllo-Inositol ⇌ NADPH + H+ + 2-Inosose in the cytosol. scyllo-inositol:NADP+ oxidoreductase (EC 1.1.1.-, 1.1.1.371), encoded by coc:Coch_1736 or lmoq:LM6179_2937.

cyanate degradation
- H+ + H2CO3 ⇌ H2O + CO2 in the cytosol. Carbonic acid hydro-lyase (EC 4.2.1.1), encoded by coc:Coch_1138.

Pentose and glucuronate interconversions
- L-ribulose-5-phosphate ⇌ D-Xylulose5-phosphate in the cytosol. L-ribulose-5-phosphate 4-epimerase (EC 5.1.3.4), encoded by myr:MYRA21_3191.
- UTP + Glucose-1-phosphate → PPi + UDP-glucose in the cytosol. UTP:alpha-D-glucose-1-phosphate uridylyltransferase (EC 2.7.7.9), no gene assigned.

beta-Alanine metabolism
- L-Aspartate + H+ → beta-Alanine + CO2 in the cytosol. L-Aspartate 1-Carboxy-Lyase (Beta-Alanine-Forming) (EC 4.1.1.11, 4.1.1.15), encoded by coc:Coch_0106.
- Pantoate + ATP + beta-Alanine → PPi + AMP + 2 H+ + PAN in the cytosol. Pantoate:Beta-Alanine Ligase (Amp-Forming) (EC 6.3.2.1), encoded by coc:Coch_1507.

Arachidonic acid metabolism
- 15(S)-HPETE + 2 GSH → Oxidized glutathione + 15(S)-HETE + H2O in the cytosol. Glutathione: 15-HPETE oxidoreductase (EC 1.11.1.9), encoded by coc:Coch_0238.
- 5(S)-HPETE + 2 GSH → 5-HETE + H2O + Oxidized glutathione in the cytosol. Glutathione: 5-HPETE oxidoreductase (EC 1.11.1.9), encoded by coc:Coch_0238.

Polyketide sugar unit biosynthesis
- dTDP-3-oxo-4,6-dideoxy-D-glucose + L-Glutamate ⇌ dTDP-3-amino-3,4,6-trideoxy-D-glucose + 2-Oxoglutarate in the cytosol. Dtdp-3-Amino-3,4,6-Trideoxy-D-Glucose:2-Oxoglutarate Aminotransferase (EC 2.6.1.-), encoded by ahg:AHOG_15460.

C5-Branched dibasic acid metabolism
- Itaconate + ATP + CoA ⇌ Itaconyl-CoA + ADP + Phosphate in the cytosol. Itaconate--CoA ligase (ADP-forming) (EC 6.2.1.5), encoded by coc:Coch_0060 or coc:Coch_1730.

superpathway of seleno-compound metabolism
- O-Acetyl-L-serine + Selenide ⇌ Selenocysteine + Acetate in the cytosol. O3-Acetyl-L-serine acetate-lyase (adding hydrogen sulfide) (EC 2.5.1.47), encoded by pfla:Pflav_073950 or coc:Coch_1822.

Butirosin and neomycin biosynthesis
- FMNH2 + NAD ⇌ NADH + FMN + H+ in the cytosol. FMNH2:NAD+ oxidoreductase (EC 1.5.1.-, 1.5.1.29, 1.5.1.39), encoded by ag:BAE07058.
- NADPH + FMN + H+ ⇌ NADP + FMNH2 in the cytosol. FMN reductase (EC 1.5.1.-, 1.5.1.29, 1.5.1.38), encoded by ag:BAE07058.

Caprolactam degradation
- 2-Oxepanone + H2O → 6-Hydroxyhexanoate + H+ in the cytosol. epsilon-Caprolactone lactonohydrolase (EC 3.1.1.-, 3.1.1.17), encoded by add:HUW48_06260.

iron reduction and absorption
- 2 Fe2+ [extracellular] → 2 Fe2+ [cytosol]. RXN-9458.ce, no gene assigned.

superpathway of fatty acid biosynthesis initiation (E. coli)
- Malonyl-acyl-carrierprotein- → CO2 + Acetyl-ACP in the cytosol. Malonyl-[Acyl-Carrier-Protein] Carboxy-Lyase (EC 2.3.1.-, 2.3.1.41, 4.1.1.-), no gene assigned.

thiazole component of thiamine diphosphate biosynthesis IV
- NAD + Glycine + H2S → 3 H2O + H+ + Nicotinamide + 2-carboxylate-4-methyl-5-beta-(ethyl adenosine 5-diphosphate) thiazole in the cytosol. rxn45535_c (EC 2.4.2.59), no gene assigned.

L-proline biosynthesis II (from arginine)
- H2O + 2 H+ + Citrulline → CO2 + NH3 + Ornithine in the cytosol. L-Citrulline N5-carbamoyldihydrolase (EC 3.5.1.20), no gene assigned.

(aminomethyl)phosphonate degradation
- H2O + PPi → 2 Phosphate + H+ in the cytosol. Diphosphate Phosphohydrolase (EC 3.6.1.1), no gene assigned.

C4 photosynthetic carbon assimilation cycle, NAD-ME type
- L-Alanine [extracellular] → L-Alanine [cytosol]. L-alanine transport via diffusion (extracellular to periplasm), no gene assigned.